1262806.0 (lanl/friendlyNets): Ubiquinone and other terpenoid-quinone biosynthesis
Organism: Clostridium sp. CAG:433
9 reactions.
The model file names no subsystems; reactions are grouped by the subsystem or pathway that their identifiers have in BiGG, VMH, KEGG or MetaCyc, so a group may be only a fragment of its pathway.

1. all-trans-octaprenyl-diphosphate:4-hydroxybenzoate 3-octaprenyltransferase (rxn03893_c0), EC 2.5.1.-, 2.5.1.39
   4-Hydroxybenzoate + Farnesylfarnesylgeraniol => 3-Octaprenyl-4-hydroxybenzoate + PPi + H+  (cytosol)

2. Chorismate hydroxymutase (rxn01258_c0), EC 5.4.4.2, 5.4.99.6
   Chorismate => Isochorismate  (cytosol)

3. 2-succinyl-5-enolpyruvyl-6-hydroxy-3-cyclohexene-1-carboxylate synthase (rxn11702_c0), EC 2.2.1.9
   Isochorismate + 2-Oxoglutarate + H+ => CO2 + 2-Succinyl-5-enolpyruvyl-6-hydroxy-3-cyclohexene-1-carboxylate  (cytosol)

4. 2-succinyl-6-hydroxy-2,4-cyclohexadiene-1-carboxylate synthase (rxn11703_c0), EC 4.2.99.20
   2-Succinyl-5-enolpyruvyl-6-hydroxy-3-cyclohexene-1-carboxylate => SHCHC + Pyruvate  (cytosol)

5. (1R,6R)-6-hydroxy-2-succinylcyclohexa-2,4-diene-1-carboxylate hydrolyase (2-succinylbenzoate-forming) (rxn02832_c0), EC 4.2.1.113
   SHCHC => H2O + Succinylbenzoate  (cytosol)

6. O-Succinylbenzoate:CoA ligase (AMP-forming) (rxn02831_c0), EC 6.2.1.26
   Succinylbenzoate + ATP + CoA => PPi + AMP + H+ + Succinylbenzoyl-CoA  (cytosol)

7. rxn03396 (rxn03396_c0), EC 1.14.13.-
   2-Octaprenyl-6-methoxyphenol + NADPH + O2 => H2O + NADP + H+ + 2-Octaprenyl-6-methoxy-1,4-benzoquinone  (cytosol)

8. rxn03397_c0, EC 2.1.1.201
   2-Octaprenyl-6-methoxy-1,4-benzoquinone + S-Adenosyl-L-methionine => 2-Octaprenyl-3-methyl-6-methoxy-1,4-benzoquinone + S-Adenosyl-homocysteine + H+  (cytosol)

9. 2-Octaprenyl-3-methyl-6-methoxy-1,4-benzoquinone ,NADPH2:oxygen oxidoreductase (rxn04139_c0), EC 1.14.13.-
   NADPH + O2 + H+ + 2-Octaprenyl-3-methyl-6-methoxy-1,4-benzoquinone => 2-Octaprenyl-3-methyl-5-hydroxy-6-methoxy-1,4-benzoquinone + H2O + NADP  (cytosol)